Cardiolipin Biosynthesis CL(8:0/10:0/i-14:0/i-14:0) (SMP0228413)

Organism: Homo sapiens
Category: Metabolite Pathway / Metabolic

Summary
Cardiolipin (CL) is an important component of the inner mitochondrial membrane where it constitutes about 20% of the total lipid composition. It is essential for the optimal function of numerous enzymes that are involved in mitochondrial energy metabolism (Wikipedia). Cardiolipin biosynthesis occurs mainly in the mitochondria, but there also exists an alternative synthesis route for CDP-diacylglycerol that takes place in the endoplasmic reticulum. This second route may supplement this pathway. All membrane-localized enzymes are coloured dark green in the image. First, dihydroxyacetone phosphate (or glycerone phosphate) from glycolysis is used by the cytosolic enzyme glycerol-3-phosphate dehydrogenase [NAD(+)] to synthesize sn-glycerol 3-phosphate. Second, the mitochondrial outer membrane enzyme glycerol-3-phosphate acyltransferase esterifies an acyl-group to the sn-1 position of sn-glycerol 3-phosphate to form 1-acyl-sn-glycerol 3-phosphate (lysophosphatidic acid or LPA). Third, the enzyme 1-acyl-sn-glycerol-3-phosphate acyltransferase converts LPA into phosphatidic acid (PA or 1,2-diacyl-sn-glycerol 3-phosphate) by esterifying an acyl-group to the sn-2 position of the glycerol backbone. PA is then transferred to the inner mitochondrial membrane to continue cardiolipin synthesis. Fourth, magnesium-dependent phosphatidate cytidylyltransferase catalyzes the conversion of PA into CDP-diacylglycerol. Fifth, CDP-diacylglycerol--glycerol-3-phosphate 3-phosphatidyltransferase synthesizes phosphatidylglycerophosphate (PGP). Sixth, phosphatidylglycerophosphatase and protein-tyrosine phosphatase dephosphorylates PGP to form phosphatidylglycerol (PG). Last, cardiolipin synthase catalyzes the synthesis of cardiolipin by transferring a phosphatidyl group from a second CDP-diacylglycerol to PG. It requires a divalent metal cation cofactor.

Proteins
Glycerol-3-phosphate dehydrogenase [NAD(+)], cytoplasmic (GPD1, P21695); 1-Acyl-sn-glycerol-3-phosphate acyltransferase epsilon (AGPAT5, Q9NUQ2); Phosphatidate cytidylyltransferase 2 (CDS2, O95674); CDP-diacylglycerol--glycerol-3-phosphate 3-phosphatidyltransferase, mitochondrial (PGS1, Q32NB8); Phosphatidylglycerophosphatase and protein-tyrosine phosphatase 1 (PTPMT1, Q8WUK0); Cardiolipin synthase (CRLS1, Q9UJA2); Glycerol-3-phosphate acyltransferase

Genes in the diagram
GPAM

Metabolites
CDP-DG(i-14:0/i-14:0); Coenzyme A; Cytidine monophosphate; Cytidine triphosphate; Decanoyl-CoA; Dihydroxyacetone phosphate; Glycerol 3-phosphate; Hydrogen Ion; LysoPA(8:0/0:0); NAD; NADH; Octanoyl-CoA; PA(8:0/10:0); PG(16:0/16:0); Phosphate; Pyrophosphate; Water

Reactions among these elements
1. Dihydroxyacetone phosphate + NADH => Glycerol 3-phosphate + NAD; catalyst: Glycerol-3-phosphate dehydrogenase [NAD(+)], cytoplasmic (GPD1)
2. Octanoyl-CoA + Glycerol 3-phosphate => Coenzyme A + LysoPA(8:0/0:0); catalyst: Glycerol-3-phosphate acyltransferase (GPAM)

References
PMID 16678169, PMID 21173190, PMID 22409430, PMID 16460752, PMID 24549054, PMID 7772607, PMID 14702039, PMID 17974005